Pathway: Degradation of flavonoids - Chryseobacterium sp. 6424
KEGG pathway chrz00946
Organism: Chryseobacterium sp. 6424 (Prokaryotes > Bacteria > Bacteroidota > Chryseobacterium)
Derived from the reference map by orthology, which does not show that the pathway is active here.
Class: Metabolism > Biosynthesis of other secondary metabolites

Flavonoids are polyphenolic compounds with the C6-C3-C6 skeleton structure. Natural flavonoids, including their O-glycoside and C-glycoside forms, are synthesized as plant secondary metabolites and thus ubiquitously found in foods of plant origin. Because of the potential health benefits of dietary flavonoids, there has been much interest in characterizing the involvement of gut microbiome and identifying key metabolites and their interactions. For example, equol metabolized from soy products is known to have estrogenic activity.

Reactions
- Daidzin => Daidzein. Daidzin + H2O <=> Daidzein + beta-D-Glucose (R13051, EC 3.2.1.21). Catalysed by beta-glucosidase: CO230_01280, CO230_04715.
- Genistin => Genistein. Genistin + H2O <=> Genistein + beta-D-Glucose (R13052, EC 3.2.1.21). Catalysed by beta-glucosidase: CO230_01280, CO230_04715.
- Isoquercitrin => Quercetin. Isoquercitrin + H2O <=> Quercetin + beta-D-Glucose (R13065, EC 3.2.1.21). Catalysed by beta-glucosidase: CO230_01280, CO230_04715.
- Naringenin 7-O-beta-D-glucoside => Naringenin. Naringenin 7-O-beta-D-glucoside + H2O <=> Naringenin + beta-D-Glucose (R13081, EC 3.2.1.21). Catalysed by beta-glucosidase: CO230_01280, CO230_04715.
